One subsystem of AGORA2 Helicobacter pylori GAM119Bi, a genome-scale metabolic model of Helicobacter pylori GAM119Bi, version 2.01: 148 reactions and 32 genes.
Reactions are grouped by the subsystem they have in other AGORA2 strains.

1. S-adenosylhomocysteine nucleosidase, EC 3.2.2.9
   S-Adenosyl-L-homocysteine + H2O → Adenine + S-Ribosyl-L-homocysteine  (cytoplasm)

2. 14-methyl-hexa-decanoyl-ACP[acyl-carrier-protein] transferase, EC 2.3.1.180
   14-methyl-hexa-decanoyl-ACP + CoA ⇌ acyl carrier protein + fa12coa,Anteiso-C17:0 CoA Anteisoheptadecanoyl-CoA  (cytoplasm)
   Genes: HMPREF1400_RS09060 or WP_001937442.1

3. 2-methylbutanoyl-CoA[acyl-carrier-protein] transferase, EC 2.3.1.180
   2-methylbutanoyl-CoA(4-) + acyl carrier protein ⇌ 2-methylbutanoyl-ACP,2-methylbutyryl-ACP + CoA  (cytoplasm)
   Genes: WP_001937442.1 or HMPREF1400_RS09060

4. 12-methyl-tetra-decanoyl-ACP[acyl-carrier-protein] transferase, EC 2.3.1.180
   12-methyl-tetra-decanoyl-ACP + CoA ⇌ acyl carrier protein + fa4coa,Anteiso-C15:0 CoA Anteisopentadecanoyl-CoA  (cytoplasm)
   Genes: HMPREF1400_RS09060 or WP_001937442.1

5. 2-methylpropionyl-CoA[acyl-carrier-protein] transferase, EC 2.3.1.180
   acyl carrier protein + isobutyryl-CoA(4-) ⇌ 2-methylpropionyl-ACP,isobutyryl-ACP + CoA  (cytoplasm)
   Genes: WP_001937442.1 or HMPREF1400_RS09060

6. 14-methyl-pentadecanoyl-ACP[acyl-carrier-protein] transferase, EC 2.3.1.180
   14-methyl-pentadecanoyl-ACP + CoA ⇌ acyl carrier protein + fa6coa,Iso-C16:0 CoA Isohexadecanoyl-CoA  (cytoplasm)
   Genes: HMPREF1400_RS09060 or WP_001937442.1

7. 15-methyl-hexa-decanoyl-ACP[acyl-carrier-protein] transferase, EC 2.3.1.180
   15-methyl-hexa-decanoyl-ACP + CoA ⇌ acyl carrier protein + fa11coa, Iso-C17:0 CoA Isoheptadecanoyl-CoA  (cytoplasm)
   Genes: WP_001937442.1 or HMPREF1400_RS09060

8. 13-methyl-tetra-decanoyl-ACP[acyl-carrier-protein] transferase, EC 2.3.1.180
   13-methyl-tetra-decanoyl-ACP + CoA ⇌ acyl carrier protein + fa3coa,Iso-C15:0 CoA Isopentadecanoyl-CoA  (cytoplasm)
   Genes: WP_001937442.1 or HMPREF1400_RS09060

9. 12-methyl-tridecanoyl-ACP[acyl-carrier-protein] transferase, EC 2.3.1.180
   12-methyl-tridecanoyl-ACP + CoA ⇌ acyl carrier protein + fa1coa,Iso-C14:0 CoA Isotetradecanoyl-CoA  (cytoplasm)
   Genes: WP_001937442.1 or HMPREF1400_RS09060

10. 3-methylbutanoyl-CoA[acyl-carrier-protein] transferase, EC 2.3.1.180
   acyl carrier protein + Isovaleryl-CoA ⇌ 3-methylbutanoyl-ACP,isovaleryl-ACP + CoA  (cytoplasm)
   Genes: WP_001937442.1 or HMPREF1400_RS09060

11. Malonyl CoAacyl carrier protein S malonyltransferase
   acyl carrier protein + Malonyl-CoA → CoA + Malonyl-[acyl-carrier protein]  (cytoplasm)
   Genes: HMPREF1400_RS09060 or WP_001937442.1

12. hexadecanoyl-ACP[acyl-carrier-protein] transferase, EC 2.3.1.180
   CoA + Palmitoyl-ACP (n-C16:0ACP) ⇌ acyl carrier protein + Palmitoyl-CoA (n-C16:0CoA)  (cytoplasm)
   Genes: WP_001937442.1 or HMPREF1400_RS09060

13. stearyl-ACP[acyl-carrier-protein] transferase, EC 2.3.1.180
   CoA + Octadecanoyl-ACP (n-C18:0ACP) ⇌ acyl carrier protein + Stearoyl-CoA (n-C18:0CoA)  (cytoplasm)
   Genes: WP_001937442.1 or HMPREF1400_RS09060

14. tetradecanoyl-ACP[acyl-carrier-protein] transferase, EC 2.3.1.180
   CoA + Myristoyl-ACP (n-C14:0ACP) ⇌ acyl carrier protein + Tetradecanoyl-CoA (n-C14:0CoA)  (cytoplasm)
   Genes: HMPREF1400_RS09060 or WP_001937442.1

15. myristoyl-1-acylglycerol-3-phosphate O-acyltransferase, EC 2.3.1.51
   1-tetradecanoyl-sn-glycerol 3-phosphate + Tetradecanoyl-CoA (n-C14:0CoA) → CoA + 1,2-ditetradecanoyl-sn-glycerol 3-phosphate  (cytoplasm)
   Genes: HMPREF1400_RS04720

16. CDP-diacylglycerol synthetase (n-C14:0), EC 2.7.7.41
   CTP + H+ + 1,2-ditetradecanoyl-sn-glycerol 3-phosphate → CDP-1,2-ditetradecanoylglycerol + Diphosphate  (cytoplasm)
   Genes: HMPREF1400_RS03080 or WP_001936470.1

17. CDP-Diacylglycerol pyrophostatase (n-C14:0), EC 3.6.1.26
   CDP-1,2-ditetradecanoylglycerol + H2O → CMP + 2 H+ + 1,2-ditetradecanoyl-sn-glycerol 3-phosphate  (cytoplasm)
   Genes: HMPREF1400_RS10110

18. Phosphatidylglycerol synthase (n-C14:0), EC 2.7.8.5
   CDP-1,2-ditetradecanoylglycerol + Glycerol 3-phosphate → CMP + H+ + Phosphatidylglycerophosphate (ditetradecanoyl, n-C14:0)  (cytoplasm)
   Genes: WP_000866199.1 or HMPREF1400_RS0102160

19. phosphatidylglycerol phosphate phosphatase (n-C14:0), EC 3.1.3.27
   H2O + Phosphatidylglycerophosphate (ditetradecanoyl, n-C14:0) → Phosphatidylglycerol (ditetradecanoyl, n-C14:0) + phosphate  (cytoplasm)
   Genes: WP_001936420.1 or HMPREF1400_RS02755

20. myristoyl-cardiolipin synthase, EC 2.7.8.-
   2 Phosphatidylglycerol (ditetradecanoyl, n-C14:0) ⇌ cardiolipin (tetratetradecanoyl, n-C14:0) + Glycerol  (cytoplasm)
   Genes: HMPREF1400_RS03210

21. palmitoyl-cardiolipin synthase, EC 2.7.8.-
   2 Phosphatidylglycerol (dihexadecanoyl, n-C16:0) ⇌ cardiolipin (tetrahexadecanoyl, n-C16:0) + Glycerol  (cytoplasm)
   Genes: HMPREF1400_RS03210

22. stearoyl-cardiolipin synthase, EC 2.7.8.-
   2 Phosphatidylglycerol (dioctadecanoyl, n-C18:0) ⇌ cardiolipin (tetraoctadecanoyl, n-C18:0) + Glycerol  (cytoplasm)
   Genes: HMPREF1400_RS03210

23. anteisopentadecanoyl-cardiolipin synthase, EC 2.7.8.-
   2 Phosphatidylglycerol (12-methyl-tetradecanoyl, anteiso-C15) ⇌ cardiolipin (12-methyl-tetradecanoyl, anteiso-C15) + Glycerol  (cytoplasm)
   Genes: HMPREF1400_RS03210

24. anteisoheptadecanoyl-cardiolipin synthase, EC 2.7.8.-
   2 Phosphatidylglycerol (14-methyl-hexadecanoyl, anteiso-C17) ⇌ cardiolipin (14-methyl-hexadecanoyl, anteiso-C17) + Glycerol  (cytoplasm)
   Genes: HMPREF1400_RS03210

25. isotetradecanoyl-cardiolipin synthase, EC 2.7.8.-
   2 Phosphatidylglycerol (12-methyltridecanoyl, iso-C14) ⇌ cardiolipin (12-methyl-tridecanoyl, iso-C14) + Glycerol  (cytoplasm)
   Genes: HMPREF1400_RS03210

26. isopentadecanoyl-cardiolipin synthase, EC 2.7.8.-
   2 Phosphatidylglycerol (13-methyltetradecanoyl, iso-C15) ⇌ cardiolipin (13-methyl-tetradecanoyl, iso-C15) + Glycerol  (cytoplasm)
   Genes: HMPREF1400_RS03210

27. isohexadecanoyl-cardiolipin synthase, EC 2.7.8.-
   2 Phosphatidylglycerol (14-methylpentadecanoyl, iso-C16) ⇌ cardiolipin (14-methyl-pentadecanoyl, iso-C16) + Glycerol  (cytoplasm)
   Genes: HMPREF1400_RS03210

28. isoheptadecanoyl-cardiolipin synthase, EC 2.7.8.-
   2 Phosphatidylglycerol (15-methyl-hexadecanoyl, iso-C17) ⇌ cardiolipin (15-methyl-hexadecanoyl, iso-C17) + Glycerol  (cytoplasm)
   Genes: HMPREF1400_RS03210

29. Phosphatidylserine syntase (n-C14:0), EC 2.7.8.8
   CDP-1,2-ditetradecanoylglycerol + L-serine → CMP + H+ + phosphatidylserine (ditetradecanoyl, n-C14:0)  (cytoplasm)
   Genes: HMPREF1400_RS06140 or WP_001122197.1

30. Phosphatidylserine decarboxylase (n-C14:0), EC 4.1.1.65
   H+ + phosphatidylserine (ditetradecanoyl, n-C14:0) → CO2 + phosphatidylethanolamine (ditetradecanoyl, n-C14:0)  (cytoplasm)
   Genes: WP_001936735.1

31. stearoyl-1-acylglycerol-3-phosphate O-acyltransferase, EC 2.3.1.51
   1-octadecanoyl-sn-glycerol 3-phosphate + Stearoyl-CoA (n-C18:0CoA) → CoA + 1,2-dioctadecanoyl-sn-glycerol 3-phosphate  (cytoplasm)
   Genes: HMPREF1400_RS04720

32. CDP-diacylglycerol synthetase (n-C18:0), EC 2.7.7.41
   CTP + H+ + 1,2-dioctadecanoyl-sn-glycerol 3-phosphate → CDP-1,2-dioctadecanoylglycerol + Diphosphate  (cytoplasm)
   Genes: HMPREF1400_RS03080 or WP_001936470.1

33. CDP-Diacylglycerol pyrophostatase (n-C18:0), EC 3.6.1.26
   CDP-1,2-dioctadecanoylglycerol + H2O → CMP + 2 H+ + 1,2-dioctadecanoyl-sn-glycerol 3-phosphate  (cytoplasm)
   Genes: HMPREF1400_RS10110

34. Phosphatidylglycerol synthase (n-C18:0), EC 2.7.8.5
   CDP-1,2-dioctadecanoylglycerol + Glycerol 3-phosphate → CMP + H+ + Phosphatidylglycerophosphate (dioctadecanoyl, n-C18:0)  (cytoplasm)
   Genes: WP_000866199.1 or HMPREF1400_RS0102160

35. phosphatidylglycerol phosphate phosphatase (n-C18:0), EC 3.1.3.27
   H2O + Phosphatidylglycerophosphate (dioctadecanoyl, n-C18:0) → Phosphatidylglycerol (dioctadecanoyl, n-C18:0) + phosphate  (cytoplasm)
   Genes: HMPREF1400_RS02755 or WP_001936420.1

36. Phosphatidylserine syntase (n-C18:0), EC 2.7.8.8
   CDP-1,2-dioctadecanoylglycerol + L-serine → CMP + H+ + phosphatidylserine (dioctadecanoyl, n-C18:0)  (cytoplasm)
   Genes: HMPREF1400_RS06140 or WP_001122197.1

37. Phosphatidylserine decarboxylase (n-C18:0), EC 4.1.1.65
   H+ + phosphatidylserine (dioctadecanoyl, n-C18:0) → CO2 + phosphatidylethanolamine (dioctadecanoyl, n-C18:0)  (cytoplasm)
   Genes: WP_001936735.1

38. palmitoyl-1-acylglycerol-3-phosphate O-acyltransferase, EC 2.3.1.51
   1-hexadecanoyl-sn-glycerol 3-phosphate + Palmitoyl-CoA (n-C16:0CoA) → CoA + 1,2-dihexadecanoyl-sn-glycerol 3-phosphate  (cytoplasm)
   Genes: HMPREF1400_RS04720

39. CDP-diacylglycerol synthetase (n-C16:0), EC 2.7.7.41
   CTP + H+ + 1,2-dihexadecanoyl-sn-glycerol 3-phosphate → CDP-1,2-dihexadecanoylglycerol + Diphosphate  (cytoplasm)
   Genes: WP_001936470.1 or HMPREF1400_RS03080

40. CDP-Diacylglycerol pyrophostatase (n-C16:0), EC 3.6.1.26
   CDP-1,2-dihexadecanoylglycerol + H2O → CMP + 2 H+ + 1,2-dihexadecanoyl-sn-glycerol 3-phosphate  (cytoplasm)
   Genes: HMPREF1400_RS10110

41. Phosphatidylglycerol synthase (n-C16:0), EC 2.7.8.5
   CDP-1,2-dihexadecanoylglycerol + Glycerol 3-phosphate → CMP + H+ + Phosphatidylglycerophosphate (dihexadecanoyl, n-C16:0)  (cytoplasm)
   Genes: HMPREF1400_RS0102160 or WP_000866199.1

42. phosphatidylglycerol phosphate phosphatase (n-C16:0), EC 3.1.3.27
   H2O + Phosphatidylglycerophosphate (dihexadecanoyl, n-C16:0) → Phosphatidylglycerol (dihexadecanoyl, n-C16:0) + phosphate  (cytoplasm)
   Genes: WP_001936420.1 or HMPREF1400_RS02755

43. Phosphatidylserine syntase (n-C16:0), EC 2.7.8.8
   CDP-1,2-dihexadecanoylglycerol + L-serine → CMP + H+ + phosphatidylserine (dihexadecanoyl, n-C16:0)  (cytoplasm)
   Genes: HMPREF1400_RS06140 or WP_001122197.1

44. Phosphatidylserine decarboxylase (n-C16:0), EC 4.1.1.65
   H+ + phosphatidylserine (dihexadecanoyl, n-C16:0) → CO2 + phosphatidylethanolamine (dihexadecanoyl, n-C16:0)  (cytoplasm)
   Genes: WP_001936735.1

45. isotetradecanoyl-1-acylglycerol-3-phosphate O-acyltransferase, EC 2.3.1.51
   1-isotetradecanoyl-sn-glycerol 3-phosphate (12-methyl-tridecanoyl, iso-C14) + fa1coa,Iso-C14:0 CoA Isotetradecanoyl-CoA → CoA + H+ + 1,2-diisotetradecanoyl-sn-glycerol 3-phosphate (12-methyl-tridecanoyl, iso-C14)  (cytoplasm)
   Genes: HMPREF1400_RS04720

46. isotetradecanoyl-phosphatidate cytidylyltransferase, EC 2.7.7.41
   CTP + H+ + 1,2-diisotetradecanoyl-sn-glycerol 3-phosphate (12-methyl-tridecanoyl, iso-C14) → CDP-1,2-diisotetradecanoylglycerol (12-methyl-tridecanoyl, iso-C14) + Diphosphate  (cytoplasm)
   Genes: WP_001936470.1 or HMPREF1400_RS03080

47. isotetradecanoyl-CDPdiacylglycerolsn-glycerol-3-phosphate 3-phosphatidyltransferase, EC 2.7.8.5
   CDP-1,2-diisotetradecanoylglycerol (12-methyl-tridecanoyl, iso-C14) + Glycerol 3-phosphate → CMP + H+ + Phosphatidylglycerophosphate (12-methyltridecanoyl, iso-C14)  (cytoplasm)
   Genes: HMPREF1400_RS0102160 or WP_000866199.1

48. isotetradecanoyl-Phosphatidylglycerophosphate phosphohydrolase, EC 3.1.3.27
   H2O + Phosphatidylglycerophosphate (12-methyltridecanoyl, iso-C14) → Phosphatidylglycerol (12-methyltridecanoyl, iso-C14) + phosphate  (cytoplasm)
   Genes: HMPREF1400_RS02755 or WP_001936420.1

49. isotetradecanoyl-CDPdiacylglycerol-serine O-phosphatidyltransferase, EC 2.7.8.8
   CDP-1,2-diisotetradecanoylglycerol (12-methyl-tridecanoyl, iso-C14) + L-serine → CMP + H+ + Phosphatidylserine (12-methyl-tridecanoyl, iso-C14)  (cytoplasm)
   Genes: WP_001122197.1 or HMPREF1400_RS06140

50. isotetradecanoyl-phosphatidylserine decarboxylase, EC 4.1.1.65
   H+ + Phosphatidylserine (12-methyl-tridecanoyl, iso-C14) → CO2 + Phosphatidylethanolamine (12-methyl-tridecanoyl, iso-C14)  (cytoplasm)
   Genes: WP_001936735.1

51. isotetradecanoyl-glycerol-3-phosphate O-acyltransferase, EC 2.3.1.15
   Glycerol 3-phosphate + H+ + fa1coa,Iso-C14:0 CoA Isotetradecanoyl-CoA → 1-isotetradecanoyl-sn-glycerol 3-phosphate (12-methyl-tridecanoyl, iso-C14) + CoA  (cytoplasm)
   Genes: WP_025450640.1 or (HMPREF1400_RS03155 and HMPREF1400_RS04415)

52. isopentadecanoyl-1-acylglycerol-3-phosphate O-acyltransferase, EC 2.3.1.51
   1-isopentadecanoyl-sn-glycerol 3-phosphate (13-methyl-tetradecanoyl, iso-C15) + fa3coa,Iso-C15:0 CoA Isopentadecanoyl-CoA → CoA + H+ + 1,2-diisopentadecanoyl-sn-glycerol 3-phosphate (13-methyl-tetradecanoyl, iso-C15)  (cytoplasm)
   Genes: HMPREF1400_RS04720

53. isopentadecanoyl-phosphatidate cytidylyltransferase, EC 2.7.7.41
   CTP + H+ + 1,2-diisopentadecanoyl-sn-glycerol 3-phosphate (13-methyl-tetradecanoyl, iso-C15) → CDP-1,2-diisopentadecanoylglycerol (13-methyl-tetradecanoyl, iso-C15) + Diphosphate  (cytoplasm)
   Genes: WP_001936470.1 or HMPREF1400_RS03080

54. isopentadecanoyl-CDPdiacylglycerolsn-glycerol-3-phosphate 3-phosphatidyltransferase, EC 2.7.8.5
   CDP-1,2-diisopentadecanoylglycerol (13-methyl-tetradecanoyl, iso-C15) + Glycerol 3-phosphate → CMP + H+ + Phosphatidylglycerophosphate (13-methyltetradecanoyl, iso-C15)  (cytoplasm)
   Genes: WP_000866199.1 or HMPREF1400_RS0102160

55. isopentadecanoyl-Phosphatidylglycerophosphate phosphohydrolase, EC 3.1.3.27
   H2O + Phosphatidylglycerophosphate (13-methyltetradecanoyl, iso-C15) → Phosphatidylglycerol (13-methyltetradecanoyl, iso-C15) + phosphate  (cytoplasm)
   Genes: HMPREF1400_RS02755 or WP_001936420.1

56. isopentadecanoyl-CDPdiacylglycerol-serine O-phosphatidyltransferase, EC 2.7.8.8
   CDP-1,2-diisopentadecanoylglycerol (13-methyl-tetradecanoyl, iso-C15) + L-serine → CMP + H+ + Phosphatidylserine (13-methyl-tetradecanoyl, iso-C15)  (cytoplasm)
   Genes: WP_001122197.1 or HMPREF1400_RS06140

57. isopentadecanoyl-phosphatidylserine decarboxylase, EC 4.1.1.65
   H+ + Phosphatidylserine (13-methyl-tetradecanoyl, iso-C15) → CO2 + Phosphatidylethanolamine (13-methyl-tetradecanoyl, iso-C15)  (cytoplasm)
   Genes: WP_001936735.1

58. isopentadecanoyl-glycerol-3-phosphate O-acyltransferase, EC 2.3.1.15
   Glycerol 3-phosphate + H+ + fa3coa,Iso-C15:0 CoA Isopentadecanoyl-CoA → 1-isopentadecanoyl-sn-glycerol 3-phosphate (13-methyl-tetradecanoyl, iso-C15) + CoA  (cytoplasm)
   Genes: WP_025450640.1 or (HMPREF1400_RS03155 and HMPREF1400_RS04415)

59. isoheptadecanoyl-1-acylglycerol-3-phosphate O-acyltransferase, EC 2.3.1.51
   1-isoheptadecanoyl-sn-glycerol 3-phosphate (15-methyl-hexadecanoyl, iso-C17) + fa11coa, Iso-C17:0 CoA Isoheptadecanoyl-CoA → CoA + 1,2-diisoheptadecanoyl-sn-glycerol 3-phosphate (15-methyl-hexadecanoyl, iso-C17)  (cytoplasm)
   Genes: HMPREF1400_RS04720

60. isoheptadecanoyl-phosphatidate cytidylyltransferase, EC 2.7.7.41
   CTP + H+ + 1,2-diisoheptadecanoyl-sn-glycerol 3-phosphate (15-methyl-hexadecanoyl, iso-C17) → CDP-1,2-diisoheptadecanoylglycerol (15-methyl-hexadecanoyl, iso-C17) + Diphosphate  (cytoplasm)
   Genes: HMPREF1400_RS03080 or WP_001936470.1

61. isoheptadecanoyl-CDPdiacylglycerolsn-glycerol-3-phosphate 3-phosphatidyltransferase, EC 2.7.8.5
   CDP-1,2-diisoheptadecanoylglycerol (15-methyl-hexadecanoyl, iso-C17) + Glycerol 3-phosphate → CMP + H+ + Phosphatidylglycerophosphate (15-methyl-hexadecanoyl, iso-C17)  (cytoplasm)
   Genes: WP_000866199.1 or HMPREF1400_RS0102160

62. isoheptadecanoyl-Phosphatidylglycerophosphate phosphohydrolase, EC 3.1.3.27
   H2O + Phosphatidylglycerophosphate (15-methyl-hexadecanoyl, iso-C17) → Phosphatidylglycerol (15-methyl-hexadecanoyl, iso-C17) + phosphate  (cytoplasm)
   Genes: WP_001936420.1 or HMPREF1400_RS02755

63. isoheptadecanoyl-CDPdiacylglycerol-serine O-phosphatidyltransferase, EC 2.7.8.8
   CDP-1,2-diisoheptadecanoylglycerol (15-methyl-hexadecanoyl, iso-C17) + L-serine → CMP + H+ + Phosphatidylserine (15-methyl-hexadecanoyl, iso-C17)  (cytoplasm)
   Genes: HMPREF1400_RS06140 or WP_001122197.1

64. isoheptadecanoyl-phosphatidylserine decarboxylase, EC 4.1.1.65
   H+ + Phosphatidylserine (15-methyl-hexadecanoyl, iso-C17) → CO2 + Phosphatidylethanolamine (15-methyl-hexadecanoyl, iso-C17)  (cytoplasm)
   Genes: WP_001936735.1

65. isoheptadecanoyl-glycerol-3-phosphate O-acyltransferase, EC 2.3.1.15
   Glycerol 3-phosphate + fa11coa, Iso-C17:0 CoA Isoheptadecanoyl-CoA → 1-isoheptadecanoyl-sn-glycerol 3-phosphate (15-methyl-hexadecanoyl, iso-C17) + CoA  (cytoplasm)
   Genes: WP_025450640.1 or (HMPREF1400_RS03155 and HMPREF1400_RS04415)

66. isohexadecanoyl-1-acylglycerol-3-phosphate O-acyltransferase, EC 2.3.1.51
   1-isohexadecanoyl-sn-glycerol 3-phosphate (14-methyl-pentadecanoyl, iso-C16) + fa6coa,Iso-C16:0 CoA Isohexadecanoyl-CoA → CoA + H+ + 1,2-diisohexadecanoyl-sn-glycerol 3-phosphate (14-methyl-pentadecanoyl, iso-C16)  (cytoplasm)
   Genes: HMPREF1400_RS04720

67. isohexadecanoyl-phosphatidate cytidylyltransferase, EC 2.7.7.41
   CTP + H+ + 1,2-diisohexadecanoyl-sn-glycerol 3-phosphate (14-methyl-pentadecanoyl, iso-C16) → CDP-1,2-diisohexadecanoylglycerol (14-methyl-pentadecanoyl, iso-C16) + Diphosphate  (cytoplasm)
   Genes: WP_001936470.1 or HMPREF1400_RS03080

68. isohexadecanoyl-CDPdiacylglycerolsn-glycerol-3-phosphate 3-phosphatidyltransferase, EC 2.7.8.5
   CDP-1,2-diisohexadecanoylglycerol (14-methyl-pentadecanoyl, iso-C16) + Glycerol 3-phosphate → CMP + H+ + Phosphatidylglycerophosphate (14-methylpentadecanoyl, iso-C16)  (cytoplasm)
   Genes: HMPREF1400_RS0102160 or WP_000866199.1

69. isohexadecanoyl-Phosphatidylglycerophosphate phosphohydrolase, EC 3.1.3.27
   H2O + Phosphatidylglycerophosphate (14-methylpentadecanoyl, iso-C16) → Phosphatidylglycerol (14-methylpentadecanoyl, iso-C16) + phosphate  (cytoplasm)
   Genes: WP_001936420.1 or HMPREF1400_RS02755

70. isohexadecanoyl-CDPdiacylglycerol-serine O-phosphatidyltransferase, EC 2.7.8.8
   CDP-1,2-diisohexadecanoylglycerol (14-methyl-pentadecanoyl, iso-C16) + L-serine → CMP + H+ + Phosphatidylserine (14-methyl-pentadecanoyl, iso-C16)  (cytoplasm)
   Genes: HMPREF1400_RS06140 or WP_001122197.1

71. isohexadecanoyl-phosphatidylserine decarboxylase, EC 4.1.1.65
   H+ + Phosphatidylserine (14-methyl-pentadecanoyl, iso-C16) → CO2 + Phosphatidylethanolamine (14-methyl-pentadecanoyl, iso-C16)  (cytoplasm)
   Genes: WP_001936735.1

72. isohexadecanoyl-glycerol-3-phosphate O-acyltransferase, EC 2.3.1.15
   Glycerol 3-phosphate + H+ + fa6coa,Iso-C16:0 CoA Isohexadecanoyl-CoA → 1-isohexadecanoyl-sn-glycerol 3-phosphate (14-methyl-pentadecanoyl, iso-C16) + CoA  (cytoplasm)
   Genes: WP_025450640.1 or (HMPREF1400_RS04415 and HMPREF1400_RS03155)

73. anteisopentadecanoyl-1-acylglycerol-3-phosphate O-acyltransferase, EC 2.3.1.51
   1-anteisopentadecanoyl-sn-glycerol 3-phosphate (12-methyl-tetradecanoyl, anteiso-C15) + fa4coa,Anteiso-C15:0 CoA Anteisopentadecanoyl-CoA → CoA + H+ + 1,2-dianteisopentadecanoyl-sn-glycerol 3-phosphate (12-methyl-tetradecanoyl, anteiso-C15)  (cytoplasm)
   Genes: HMPREF1400_RS04720

74. anteisopentadecanoyl-phosphatidate cytidylyltransferase, EC 2.7.7.41
   CTP + H+ + 1,2-dianteisopentadecanoyl-sn-glycerol 3-phosphate (12-methyl-tetradecanoyl, anteiso-C15) → CDP-1,2-dianteisopentadecanoylglycerol (12-methyl-tetradecanoyl, anteiso-C15) + Diphosphate  (cytoplasm)
   Genes: HMPREF1400_RS03080 or WP_001936470.1

75. anteisopentadecanoyl-CDPdiacylglycerolsn-glycerol-3-phosphate 3-phosphatidyltransferase, EC 2.7.8.5
   CDP-1,2-dianteisopentadecanoylglycerol (12-methyl-tetradecanoyl, anteiso-C15) + Glycerol 3-phosphate → CMP + H+ + Phosphatidylglycerophosphate (12-methyl-tetradecanoyl, anteiso-C15)  (cytoplasm)
   Genes: WP_000866199.1 or HMPREF1400_RS0102160

76. anteisopentadecanoyl-Phosphatidylglycerophosphate phosphohydrolase, EC 3.1.3.27
   H2O + Phosphatidylglycerophosphate (12-methyl-tetradecanoyl, anteiso-C15) → Phosphatidylglycerol (12-methyl-tetradecanoyl, anteiso-C15) + phosphate  (cytoplasm)
   Genes: WP_001936420.1 or HMPREF1400_RS02755

77. anteisopentadecanoyl-CDPdiacylglycerol-serine O-phosphatidyltransferase, EC 2.7.8.8
   CDP-1,2-dianteisopentadecanoylglycerol (12-methyl-tetradecanoyl, anteiso-C15) + L-serine → CMP + H+ + Phosphatidylserine (12-methyl-tetradecanoyl, anteiso-C15)  (cytoplasm)
   Genes: WP_001122197.1 or HMPREF1400_RS06140

78. anteisopentadecanoyl-phosphatidylserine decarboxylase, EC 4.1.1.65
   H+ + Phosphatidylserine (12-methyl-tetradecanoyl, anteiso-C15) → CO2 + Phosphatidylethanolamine (12-methyl-tetradecanoyl, anteiso-C15)  (cytoplasm)
   Genes: WP_001936735.1

79. anteisopentadecanoyl-glycerol-3-phosphate O-acyltransferase, EC 2.3.1.15
   fa4coa,Anteiso-C15:0 CoA Anteisopentadecanoyl-CoA + Glycerol 3-phosphate + H+ → 1-anteisopentadecanoyl-sn-glycerol 3-phosphate (12-methyl-tetradecanoyl, anteiso-C15) + CoA  (cytoplasm)
   Genes: WP_025450640.1 or (HMPREF1400_RS03155 and HMPREF1400_RS04415)

80. anteisoheptadecanoyl-1-acylglycerol-3-phosphate O-acyltransferase, EC 2.3.1.51
   1-anteisoheptadecanoyl-sn-glycerol 3-phosphate (14-methyl-hexadecanoyl, anteiso-C17) + fa12coa,Anteiso-C17:0 CoA Anteisoheptadecanoyl-CoA → CoA + 1,2-dianteisoheptadecanoyl-sn-glycerol 3-phosphate (14-methyl-hexadecanoyl, anteiso-C17)  (cytoplasm)
   Genes: HMPREF1400_RS04720

81. anteisoheptadecanoyl-phosphatidate cytidylyltransferase, EC 2.7.7.41
   CTP + H+ + 1,2-dianteisoheptadecanoyl-sn-glycerol 3-phosphate (14-methyl-hexadecanoyl, anteiso-C17) → CDP-1,2-dianteisoheptadecanoylglycerol (14-methyl-hexadecanoyl, anteiso-C17) + Diphosphate  (cytoplasm)
   Genes: HMPREF1400_RS03080 or WP_001936470.1

82. anteisoheptadecanoyl-CDPdiacylglycerolsn-glycerol-3-phosphate 3-phosphatidyltransferase, EC 2.7.8.5
   CDP-1,2-dianteisoheptadecanoylglycerol (14-methyl-hexadecanoyl, anteiso-C17) + Glycerol 3-phosphate → CMP + H+ + Phosphatidylglycerophosphate (14-methyl-hexadecanoyl, anteiso-C17)  (cytoplasm)
   Genes: HMPREF1400_RS0102160 or WP_000866199.1

83. anteisoheptadecanoyl-Phosphatidylglycerophosphate phosphohydrolase, EC 3.1.3.27
   H2O + Phosphatidylglycerophosphate (14-methyl-hexadecanoyl, anteiso-C17) → Phosphatidylglycerol (14-methyl-hexadecanoyl, anteiso-C17) + phosphate  (cytoplasm)
   Genes: WP_001936420.1 or HMPREF1400_RS02755

84. anteisoheptadecanoyl-CDPdiacylglycerol-serine O-phosphatidyltransferase, EC 2.7.8.8
   CDP-1,2-dianteisoheptadecanoylglycerol (14-methyl-hexadecanoyl, anteiso-C17) + L-serine → CMP + H+ + Phosphatidylserine (14-methyl-hexadecanoyl, anteiso-C17)  (cytoplasm)
   Genes: WP_001122197.1 or HMPREF1400_RS06140

85. anteisoheptadecanoyl-phosphatidylserine decarboxylase, EC 4.1.1.65
   H+ + Phosphatidylserine (14-methyl-hexadecanoyl, anteiso-C17) → CO2 + Phosphatidylethanolamine (14-methyl-hexadecanoyl, anteiso-C17)  (cytoplasm)
   Genes: WP_001936735.1

86. anteisoheptadecanoyl-glycerol-3-phosphate O-acyltransferase, EC 2.3.1.15
   fa12coa,Anteiso-C17:0 CoA Anteisoheptadecanoyl-CoA + Glycerol 3-phosphate → 1-anteisoheptadecanoyl-sn-glycerol 3-phosphate (14-methyl-hexadecanoyl, anteiso-C17) + CoA  (cytoplasm)
   Genes: WP_025450640.1 or (HMPREF1400_RS04415 and HMPREF1400_RS03155)

87. N-Acyl-L-amino-acid amidohydrolase
   N-Acyl-L-amino acid + H2O ⇌ R total + H+ + L-2-Amino acid  (cytoplasm)
   Genes: WP_025453410.1

88. 6-carboxyhexanoate-CoA ligase, EC 6.2.1.14
   ATP + CoA + Pimelate → AMP + Pimeloyl-CoA + Diphosphate  (cytoplasm)

89. Choline dehydrogenase (NADP)
   Choline + NADP+ ⇌ betaine aldehyde + H+ + NADPH  (cytoplasm)
   Genes: WP_025453563.1 or HMPREF1400_RS04575 or HMPREF1400_RS10410

90. diacylglycerol kinase (n-C12:0), EC 2.7.1.107
   1,2-Diacyl-sn-glycerol (didodecanoyl, n-C12:0) + ATP → ADP + H+ + 1,2-didodecanoyl-sn-glycerol 3-phosphate  (cytoplasm)
   Genes: HMPREF1400_RS05010 or WP_001936801.1

91. CDP-diacylglycerol synthetase (n-C12:0), EC 2.7.7.41
   CTP + H+ + 1,2-didodecanoyl-sn-glycerol 3-phosphate → CDP-1,2-didodecanoylglycerol + Diphosphate  (cytoplasm)
   Genes: WP_001936470.1 or HMPREF1400_RS03080

92. CDP-Diacylglycerol pyrophostatase (n-C12:0), EC 3.6.1.26
   CDP-1,2-didodecanoylglycerol + H2O → CMP + 2 H+ + 1,2-didodecanoyl-sn-glycerol 3-phosphate  (cytoplasm)
   Genes: HMPREF1400_RS10110

93. Phosphatidylglycerol synthase (n-C12:0), EC 2.7.8.5
   CDP-1,2-didodecanoylglycerol + Glycerol 3-phosphate → CMP + H+ + Phosphatidylglycerophosphate (didodecanoyl, n-C12:0)  (cytoplasm)
   Genes: HMPREF1400_RS0102160 or WP_000866199.1

94. phosphatidylglycerol phosphate phosphatase (n-C14:0), EC 3.1.3.27
   H2O + Phosphatidylglycerophosphate (didodecanoyl, n-C12:0) → Phosphatidylglycerol (didodecanoyl, n-C12:0) + phosphate  (cytoplasm)
   Genes: HMPREF1400_RS02755 or WP_001936420.1

95. Phosphatidylserine syntase (n-C12:0), EC 2.7.8.8
   CDP-1,2-didodecanoylglycerol + L-serine → CMP + H+ + phosphatidylserine (didodecanoyl, n-C12:0)  (cytoplasm)
   Genes: HMPREF1400_RS06140 or WP_001122197.1

96. Phosphatidylserine decarboxylase (n-C12:0), EC 4.1.1.65
   H+ + phosphatidylserine (didodecanoyl, n-C12:0) → CO2 + phosphatidylethanolamine (didodecanoyl, n-C12:0)  (cytoplasm)
   Genes: WP_001936735.1

97. diacylglycerol kinase (n-C14:0), EC 2.7.1.107
   1,2-Diacyl-sn-glycerol (ditetradecanoyl, n-C14:0) + ATP → ADP + H+ + 1,2-ditetradecanoyl-sn-glycerol 3-phosphate  (cytoplasm)
   Genes: HMPREF1400_RS05010 or WP_001936801.1

98. diacylglycerol kinase (n-C14:1), EC 2.7.1.107
   1,2-Diacyl-sn-glycerol (ditetradec-7-enoyl, n-C14:1) + ATP → ADP + H+ + 1,2-ditetradec-7-enoyl-sn-glycerol 3-phosphate  (cytoplasm)
   Genes: WP_001936801.1 or HMPREF1400_RS05010

99. CDP-diacylglycerol synthetase (n-C14:1), EC 2.7.7.41
   CTP + H+ + 1,2-ditetradec-7-enoyl-sn-glycerol 3-phosphate → CDP-1,2-ditetradec-7-enoylglycerol + Diphosphate  (cytoplasm)
   Genes: HMPREF1400_RS03080 or WP_001936470.1

100. CDP-Diacylglycerol pyrophostatase (n-C14:1), EC 3.6.1.26
   CDP-1,2-ditetradec-7-enoylglycerol + H2O → CMP + 2 H+ + 1,2-ditetradec-7-enoyl-sn-glycerol 3-phosphate  (cytoplasm)
   Genes: HMPREF1400_RS10110

101. Phosphatidylglycerol synthase (n-C14:1), EC 2.7.8.5
   CDP-1,2-ditetradec-7-enoylglycerol + Glycerol 3-phosphate → CMP + H+ + Phosphatidylglycerophosphate (ditetradec-7-enoyl, n-C14:1)  (cytoplasm)
   Genes: HMPREF1400_RS0102160 or WP_000866199.1

102. phosphatidylglycerol phosphate phosphatase (n-C14:1), EC 3.1.3.27
   H2O + Phosphatidylglycerophosphate (ditetradec-7-enoyl, n-C14:1) → Phosphatidylglycerol (ditetradec-7-enoyl, n-C14:1) + phosphate  (cytoplasm)
   Genes: HMPREF1400_RS02755 or WP_001936420.1

103. Phosphatidylserine syntase (n-C14:1), EC 2.7.8.8
   CDP-1,2-ditetradec-7-enoylglycerol + L-serine → CMP + H+ + phosphatidylserine (ditetradec-7-enoyl, n-C14:1)  (cytoplasm)
   Genes: HMPREF1400_RS06140 or WP_001122197.1

104. Phosphatidylserine decarboxylase (n-C14:1), EC 4.1.1.65
   H+ + phosphatidylserine (ditetradec-7-enoyl, n-C14:1) → CO2 + phosphatidylethanolamine (ditetradec-7-enoyl, n-C14:1)  (cytoplasm)
   Genes: WP_001936735.1

105. diacylglycerol kinase (n-C16:0), EC 2.7.1.107
   1,2-Diacyl-sn-glycerol (dihexadecanoyl, n-C16:0) + ATP → ADP + H+ + 1,2-dihexadecanoyl-sn-glycerol 3-phosphate  (cytoplasm)
   Genes: HMPREF1400_RS05010 or WP_001936801.1

106. diacylglycerol kinase (n-C16:1), EC 2.7.1.107
   1,2-Diacyl-sn-glycerol (dihexadec-9-enoyl, n-C16:1) + ATP → ADP + H+ + 1,2-dihexadec-9-enoyl-sn-glycerol 3-phosphate  (cytoplasm)
   Genes: WP_001936801.1 or HMPREF1400_RS05010

107. CDP-diacylglycerol synthetase (n-C16:1), EC 2.7.7.41
   CTP + H+ + 1,2-dihexadec-9-enoyl-sn-glycerol 3-phosphate → CDP-1,2-dihexadec-9-enoylglycerol + Diphosphate  (cytoplasm)
   Genes: WP_001936470.1 or HMPREF1400_RS03080

108. CDP-Diacylglycerol pyrophostatase (n-C16:1), EC 3.6.1.26
   CDP-1,2-dihexadec-9-enoylglycerol + H2O → CMP + 2 H+ + 1,2-dihexadec-9-enoyl-sn-glycerol 3-phosphate  (cytoplasm)
   Genes: HMPREF1400_RS10110

109. Phosphatidylglycerol synthase (n-C16:1), EC 2.7.8.5
   CDP-1,2-dihexadec-9-enoylglycerol + Glycerol 3-phosphate → CMP + H+ + Phosphatidylglycerophosphate (dihexadec-9-enoyl, n-C16:1)  (cytoplasm)
   Genes: HMPREF1400_RS0102160 or WP_000866199.1

110. phosphatidylglycerol phosphate phosphatase (n-C16:1), EC 3.1.3.27
   H2O + Phosphatidylglycerophosphate (dihexadec-9-enoyl, n-C16:1) → Phosphatidylglycerol (dihexadec-9-enoyl, n-C16:1) + phosphate  (cytoplasm)
   Genes: HMPREF1400_RS02755 or WP_001936420.1

111. Phosphatidylserine syntase (n-C16:1), EC 2.7.8.8
   CDP-1,2-dihexadec-9-enoylglycerol + L-serine → CMP + H+ + phosphatidylserine (dihexadec-9-enoyl, n-C16:1)  (cytoplasm)
   Genes: HMPREF1400_RS06140 or WP_001122197.1

112. Phosphatidylserine decarboxylase (n-C16:1), EC 4.1.1.65
   H+ + phosphatidylserine (dihexadec-9-enoyl, n-C16:1) → CO2 + phosphatidylethanolamine (dihexadec-9enoyl, n-C16:1)  (cytoplasm)
   Genes: WP_001936735.1

113. diacylglycerol kinase (n-C18:0), EC 2.7.1.107
   1,2-Diacyl-sn-glycerol (dioctadecanoyl, n-C18:0) + ATP → ADP + H+ + 1,2-dioctadecanoyl-sn-glycerol 3-phosphate  (cytoplasm)
   Genes: WP_001936801.1 or HMPREF1400_RS05010

114. diacylglycerol kinase (n-C18:1), EC 2.7.1.107
   1,2-Diacyl-sn-glycerol (dioctadec-11-enoyl, n-C18:1) + ATP → ADP + H+ + 1,2-dioctadec-11-enoyl-sn-glycerol 3-phosphate  (cytoplasm)
   Genes: HMPREF1400_RS05010 or WP_001936801.1

115. CDP-diacylglycerol synthetase (n-C18:1), EC 2.7.7.41
   CTP + H+ + 1,2-dioctadec-11-enoyl-sn-glycerol 3-phosphate → CDP-1,2-dioctadec-11-enoylglycerol + Diphosphate  (cytoplasm)
   Genes: HMPREF1400_RS03080 or WP_001936470.1

116. CDP-Diacylglycerol pyrophostatase (n-C18:1), EC 3.6.1.26
   CDP-1,2-dioctadec-11-enoylglycerol + H2O → CMP + 2 H+ + 1,2-dioctadec-11-enoyl-sn-glycerol 3-phosphate  (cytoplasm)
   Genes: HMPREF1400_RS10110

117. Phosphatidylglycerol synthase (n-C18:1), EC 2.7.8.5
   CDP-1,2-dioctadec-11-enoylglycerol + Glycerol 3-phosphate → CMP + H+ + Phosphatidylglycerophosphate (dioctadec-11-enoyl, n-C18:1)  (cytoplasm)
   Genes: WP_000866199.1 or HMPREF1400_RS0102160

118. phosphatidylglycerol phosphate phosphatase (n-C18:1), EC 3.1.3.27
   H2O + Phosphatidylglycerophosphate (dioctadec-11-enoyl, n-C18:1) → Phosphatidylglycerol (dioctadec-11-enoyl, n-C18:1) + phosphate  (cytoplasm)
   Genes: HMPREF1400_RS02755 or WP_001936420.1

119. Phosphatidylserine syntase (n-C18:1), EC 2.7.8.8
   CDP-1,2-dioctadec-11-enoylglycerol + L-serine → CMP + H+ + phosphatidylserine (dioctadec-11-enoyl, n-C18:1)  (cytoplasm)
   Genes: WP_001122197.1 or HMPREF1400_RS06140

120. Phosphatidylserine decarboxylase (n-C18:1), EC 4.1.1.65
   H+ + phosphatidylserine (dioctadec-11-enoyl, n-C18:1) → CO2 + phosphatidylethanolamine (dioctadec-11-enoyl, n-C18:1)  (cytoplasm)
   Genes: WP_001936735.1

121. Ethanolamine-Phosphate Cytidylyltransferase, EC 2.7.7.14
   (2-Aminoethyl)phosphonate + CTP + H+ → CMP-2-aminoethylphosphonate + Diphosphate  (cytoplasm)
   Genes: HMPREF1400_RS08070

122. glycerol-3-phosphate acyltransferase (C12:0), EC 2.3.1.15
   Dodecanoyl-ACP (n-C12:0ACP) + Glycerol 3-phosphate → 1-acyl-sn-glycerol 3-phosphate(2-) + acyl carrier protein  (cytoplasm)
   Genes: WP_025450640.1 or (HMPREF1400_RS04415 and HMPREF1400_RS03155)

123. 1-tetradecanoyl-sn-glycerol 3-phosphate O-acyltransferase (n-C12:0), EC 2.3.1.51
   1-acyl-sn-glycerol 3-phosphate(2-) + Dodecanoyl-ACP (n-C12:0ACP) → acyl carrier protein + 1,2-didodecanoyl-sn-glycerol 3-phosphate  (cytoplasm)
   Genes: HMPREF1400_RS04720

124. glycerol-3-phosphate acyltransferase (C14:0), EC 2.3.1.15
   Glycerol 3-phosphate + Myristoyl-ACP (n-C14:0ACP) → 1-tetradecanoyl-sn-glycerol 3-phosphate + acyl carrier protein  (cytoplasm)
   Genes: WP_025450640.1 or (HMPREF1400_RS04415 and HMPREF1400_RS03155)

125. 1-tetradecanoyl-sn-glycerol 3-phosphate O-acyltransferase (n-C14:0), EC 2.3.1.51
   1-tetradecanoyl-sn-glycerol 3-phosphate + Myristoyl-ACP (n-C14:0ACP) → acyl carrier protein + 1,2-ditetradecanoyl-sn-glycerol 3-phosphate  (cytoplasm)
   Genes: HMPREF1400_RS04720

126. glycerol-3-phosphate acyltransferase (C14:1), EC 2.3.1.15
   Glycerol 3-phosphate + cis-tetradec-7-enoyl-[acyl-carrier protein] (n-C14:1) → 1-tetradec-7-enoyl-sn-glycerol 3-phosphate + acyl carrier protein  (cytoplasm)
   Genes: WP_025450640.1 or (HMPREF1400_RS04415 and HMPREF1400_RS03155)

127. 1-tetradec-7-enoyl-sn-glycerol 3-phosphate O-acyltransferase (n-C14:1), EC 2.3.1.51
   1-tetradec-7-enoyl-sn-glycerol 3-phosphate + cis-tetradec-7-enoyl-[acyl-carrier protein] (n-C14:1) → acyl carrier protein + 1,2-ditetradec-7-enoyl-sn-glycerol 3-phosphate  (cytoplasm)
   Genes: HMPREF1400_RS04720

128. glycerol-3-phosphate acyltransferase (C16:0), EC 2.3.1.15
   Glycerol 3-phosphate + Palmitoyl-ACP (n-C16:0ACP) → 1-hexadecanoyl-sn-glycerol 3-phosphate + acyl carrier protein  (cytoplasm)
   Genes: WP_025450640.1 or (HMPREF1400_RS04415 and HMPREF1400_RS03155)

129. 1-hexadecanoyl-sn-glycerol 3-phosphate O-acyltransferase (n-C16:0), EC 2.3.1.51
   1-hexadecanoyl-sn-glycerol 3-phosphate + Palmitoyl-ACP (n-C16:0ACP) → acyl carrier protein + 1,2-dihexadecanoyl-sn-glycerol 3-phosphate  (cytoplasm)
   Genes: HMPREF1400_RS04720

130. glycerol-3-phosphate acyltransferase (C16:1), EC 2.3.1.15
   Glycerol 3-phosphate + cis-hexadec-9-enoyl-[acyl-carrier protein] (n-C16:1) → 1-hexadec-9-enoyl-sn-glycerol 3-phosphate + acyl carrier protein  (cytoplasm)
   Genes: WP_025450640.1 or (HMPREF1400_RS04415 and HMPREF1400_RS03155)

131. 1-hexadec-7-enoyl-sn-glycerol 3-phosphate O-acyltransferase (n-C16:1), EC 2.3.1.51
   1-hexadec-9-enoyl-sn-glycerol 3-phosphate + cis-hexadec-9-enoyl-[acyl-carrier protein] (n-C16:1) → acyl carrier protein + 1,2-dihexadec-9-enoyl-sn-glycerol 3-phosphate  (cytoplasm)
   Genes: HMPREF1400_RS04720

132. glycerol-3-phosphate acyltransferase (C18:0), EC 2.3.1.15
   Glycerol 3-phosphate + Octadecanoyl-ACP (n-C18:0ACP) → 1-octadecanoyl-sn-glycerol 3-phosphate + acyl carrier protein  (cytoplasm)
   Genes: WP_025450640.1 or (HMPREF1400_RS04415 and HMPREF1400_RS03155)

133. 1-octadecanoyl-sn-glycerol 3-phosphate O-acyltransferase (n-C18:0), EC 2.3.1.51
   1-octadecanoyl-sn-glycerol 3-phosphate + Octadecanoyl-ACP (n-C18:0ACP) → acyl carrier protein + 1,2-dioctadecanoyl-sn-glycerol 3-phosphate  (cytoplasm)
   Genes: HMPREF1400_RS04720

134. glycerol-3-phosphate acyltransferase (C18:1), EC 2.3.1.15
   Glycerol 3-phosphate + cis-octadec-11-enoyl-[acyl-carrier protein] (n-C18:1) → 1-octadec-11-enoyl-sn-glycerol 3-phosphate + acyl carrier protein  (cytoplasm)
   Genes: WP_025450640.1 or (HMPREF1400_RS03155 and HMPREF1400_RS04415)

135. 1-octadec-7-enoyl-sn-glycerol 3-phosphate O-acyltransferase (n-C18:1), EC 2.3.1.51
   1-octadec-11-enoyl-sn-glycerol 3-phosphate + cis-octadec-11-enoyl-[acyl-carrier protein] (n-C18:1) → acyl carrier protein + 1,2-dioctadec-11-enoyl-sn-glycerol 3-phosphate  (cytoplasm)
   Genes: HMPREF1400_RS04720

136. Glycerol-3-Phosphate Dehydrogenase (NAD), EC 1.1.1.94
   Glycerol 3-phosphate + NAD+ ⇌ Dihydroxyacetone phosphate + H+ + NADH  (cytoplasm)
   Genes: HMPREF1400_RS08630 or HMPREF1400_RS08630

137. glycerol-3-phosphate dehydrogenase (NADP), EC 1.1.1.94
   Glycerol 3-phosphate + NADP+ → Dihydroxyacetone phosphate + H+ + NADPH  (cytoplasm)
   Genes: HMPREF1400_RS08630 or HMPREF1400_RS08630

138. Phosphatidylcholine:Sterol O-Acyltransferase, EC 2.3.1.43
   cholesterol + Phosphatidylcholine → lysophosphatidylcholine + cholesterol ester  (cytoplasm)
   Genes: HMPREF1400_RS07130

139. Lysolecithin 2,3-acylmutase
   2-Acyl-Sn-Glycero-3-Phosphocholine ⇌ lysophosphatidylcholine  (cytoplasm)
   Genes: WP_001937432.1 or HMPREF1400_RS08985 or HMPREF1400_RS07770

140. anteisoheptadecanoyl-Diacylglycerol kinase, EC 2.7.1.107
   1,2-Dianteisoheptadecanoyl-sn-glycerol + ATP → ADP + H+ + 1,2-dianteisoheptadecanoyl-sn-glycerol 3-phosphate (14-methyl-hexadecanoyl, anteiso-C17)  (cytoplasm)
   Genes: HMPREF1400_RS05010 or WP_001936801.1

141. anteisopentadecanoyl-Diacylglycerol kinase, EC 2.7.1.107
   1,2-Dianteisopentadecanoyl-sn-glycerol + ATP → ADP + H+ + 1,2-dianteisopentadecanoyl-sn-glycerol 3-phosphate (12-methyl-tetradecanoyl, anteiso-C15)  (cytoplasm)
   Genes: HMPREF1400_RS05010 or WP_001936801.1

142. isoheptadecanoyl-Diacylglycerol kinase, EC 2.7.1.107
   1,2-Diisoheptadecanoyl-sn-glycerol + ATP → ADP + H+ + 1,2-diisoheptadecanoyl-sn-glycerol 3-phosphate (15-methyl-hexadecanoyl, iso-C17)  (cytoplasm)
   Genes: HMPREF1400_RS05010 or WP_001936801.1

143. isohexadecanoyl-Diacylglycerol kinase, EC 2.7.1.107
   1,2-Diisohexadecanoyl-sn-glycerol + ATP → ADP + H+ + 1,2-diisohexadecanoyl-sn-glycerol 3-phosphate (14-methyl-pentadecanoyl, iso-C16)  (cytoplasm)
   Genes: HMPREF1400_RS05010 or WP_001936801.1

144. isopentadecanoyl-Diacylglycerol kinase, EC 2.7.1.107
   1,2-Diisopentadecanoyl-sn-glycerol + ATP → ADP + H+ + 1,2-diisopentadecanoyl-sn-glycerol 3-phosphate (13-methyl-tetradecanoyl, iso-C15)  (cytoplasm)
   Genes: HMPREF1400_RS05010 or WP_001936801.1

145. isotetradecanoyl-Diacylglycerol kinase, EC 2.7.1.107
   1,2-Diisotetradecanoyl-sn-glycerol + ATP → ADP + H+ + 1,2-diisotetradecanoyl-sn-glycerol 3-phosphate (12-methyl-tridecanoyl, iso-C14)  (cytoplasm)
   Genes: WP_001936801.1 or HMPREF1400_RS05010

146. CTP:N-methylethanolamine-phosphate cytidylyltransferase
   N-methylethanolaminium phosphate(1-) + CTP + H+ ⇌ CDP-N-methylethanolamine + Diphosphate  (cytoplasm)
   Genes: HMPREF1400_RS05885

147. Phosphoethanolamine Cytidyltransferase, EC 2.7.7.14
   CTP + O-phosphonatoethanaminium(1-) + H+ → CDP-ethanolamine(1-) + Diphosphate  (cytoplasm)
   Genes: HMPREF1400_RS08070

148. Alkyl Acylglycerol Phosphoethanolamine Transferase
   1-alkyl 2-acylglycerol + CDP-ethanolamine(1-) + H+ → 1-alkyl 2-acylglycerol 3-phosphoethanolamine + CMP + H2O  (cytoplasm)
   Genes: WP_000967096.1 or HMPREF1400_RS03570

Subsystem: Glycerophospholipid metabolism